# Glycolysis / Gluconeogenesis - Paenibacillus sp. FSL H7-0737
KEGG pathway paej00010
Organism: Paenibacillus sp. FSL H7-0737 (Prokaryotes > Bacteria > Bacilli > Paenibacillus)
Genes are placed on KEGG's reference pathway by orthology. The organism may not use every step.
Class: Metabolism > Carbohydrate metabolism

Glycolysis is the process of converting glucose into pyruvate and generating small amounts of ATP (energy) and NADH (reducing power). It is a central pathway that produces important precursor metabolites: six-carbon compounds of glucose-6P and fructose-6P and three-carbon compounds of glycerone-P, glyceraldehyde-3P, glycerate-3P, phosphoenolpyruvate, and pyruvate. Acetyl-CoA, another important precursor metabolite, is produced by oxidative decarboxylation of pyruvate. When the enzyme genes of this pathway are examined in completely sequenced genomes, the reaction steps of three-carbon compounds from glycerone-P to pyruvate form a conserved core module, which is found in almost all organisms and which sometimes contains operon structures in bacterial genomes. Gluconeogenesis is a synthesis pathway of glucose from noncarbohydrate precursors. It is essentially a reversal of glycolysis with minor variations of alternative paths.

Glycolysis (Embden-Meyerhof pathway), glucose => pyruvate (module M00001, complete in this genome):
Step 1: alpha-D-Glucose => alpha-D-Glucose 6-phosphate. ATP + alpha-D-Glucose <=> ADP + alpha-D-Glucose 6-phosphate (R01786, EC 2.7.1.2). Catalysed by glucokinase: H70737_13225, H70737_05165, H70737_12560, H70737_00935, H70737_20295.
Step 2: alpha-D-Glucose 6-phosphate <=> D-Fructose 6-phosphate (R13199, EC 5.3.1.9). Catalysed by glucose-6-phosphate isomerase: H70737_06140.
Step 3: D-Fructose 6-phosphate => D-Fructose 1,6-bisphosphate. ATP + D-Fructose 6-phosphate <=> ADP + D-Fructose 1,6-bisphosphate (R00756, EC 2.7.1.11). Catalysed by 6-phosphofructokinase 1: H70737_10195.
Step 4: D-Fructose 1,6-bisphosphate <=> Glycerone phosphate + D-Glyceraldehyde 3-phosphate (R01068, EC 4.1.2.13). Catalysed by fructose-bisphosphate aldolase, class I: H70737_17295; fructose-bisphosphate aldolase, class II: H70737_00675.
Step 5: Glycerone phosphate <=> D-Glyceraldehyde 3-phosphate. D-Glyceraldehyde 3-phosphate <=> Glycerone phosphate (R01015, EC 5.3.1.1). Catalysed by triosephosphate isomerase (TIM): tpiA (H70737_01005).
Step 6: D-Glyceraldehyde 3-phosphate <=> 3-Phospho-D-glyceroyl phosphate. D-Glyceraldehyde 3-phosphate + Orthophosphate + NAD+ <=> 3-Phospho-D-glyceroyl phosphate + NADH + H+ (R01061, EC 1.2.1.12). Catalysed by glyceraldehyde 3-phosphate dehydrogenase (phosphorylating): H70737_00995.
Step 7: 3-Phospho-D-glyceroyl phosphate <=> 3-Phospho-D-glycerate. ATP + 3-Phospho-D-glycerate <=> ADP + 3-Phospho-D-glyceroyl phosphate (R01512, EC 2.7.2.3). Catalysed by phosphoglycerate kinase: pgk (H70737_01000).
Step 8: 3-Phospho-D-glycerate <=> 2-Phospho-D-glycerate. 2-Phospho-D-glycerate <=> 3-Phospho-D-glycerate (R01518, EC 5.4.2.11, 5.4.2.12). Catalysed by 2,3-bisphosphoglycerate-dependent phosphoglycerate mutase: H70737_05665, gpmA (H70737_25290), H70737_11115; 2,3-bisphosphoglycerate-independent phosphoglycerate mutase: H70737_01010; 2,3-bisphosphoglycerate-dependent phosphoglycerate mutase: H70737_05480, H70737_10380.
Step 9: 2-Phospho-D-glycerate <=> Phosphoenolpyruvate. 2-Phospho-D-glycerate <=> Phosphoenolpyruvate + H2O (R00658, EC 4.2.1.11). Catalysed by enolase 1/2/3: eno (H70737_01015).
Step 10: Phosphoenolpyruvate => Pyruvate. ATP + Pyruvate <=> ADP + Phosphoenolpyruvate (R00200, EC 2.7.1.40). Catalysed by pyruvate kinase: H70737_09165.

Pyruvate oxidation, pyruvate => acetyl-CoA (module M00307, complete in this genome):
Step 1: Pyruvate + Thiamin diphosphate => 2-(alpha-Hydroxyethyl)thiamine diphosphate. Pyruvate + Thiamin diphosphate <=> 2-(alpha-Hydroxyethyl)thiamine diphosphate + CO2 (R00014, EC 1.2.4.1). Catalysed by pyruvate dehydrogenase E1 component subunit alpha: H70737_16690; pyruvate dehydrogenase E1 component subunit beta: H70737_16685.
Step 2: 2-(alpha-Hydroxyethyl)thiamine diphosphate + Enzyme N6-(lipoyl)lysine <=> [Dihydrolipoyllysine-residue acetyltransferase] S-acetyldihydrolipoyllysine + Thiamin diphosphate (R03270, EC 1.2.4.1). Catalysed by pyruvate dehydrogenase E1 component subunit alpha: H70737_16690; pyruvate dehydrogenase E1 component subunit beta: H70737_16685.
Step 3: [Dihydrolipoyllysine-residue acetyltransferase] S-acetyldihydrolipoyllysine <=> Acetyl-CoA + Enzyme N6-(dihydrolipoyl)lysine. Acetyl-CoA + Enzyme N6-(dihydrolipoyl)lysine <=> CoA + [Dihydrolipoyllysine-residue acetyltransferase] S-acetyldihydrolipoyllysine (R02569, EC 2.3.1.12). Catalysed by pyruvate dehydrogenase E2 component (dihydrolipoyllysine-residue acetyltransferase): H70737_16680.
* Alternative to steps 1-3: Pyruvate => Acetyl-CoA. Pyruvate + CoA + NAD+ <=> Acetyl-CoA + CO2 + NADH + H+ (R00209, EC 1.2.1.104). Catalysed by pyruvate dehydrogenase E1 component subunit alpha: H70737_16690; pyruvate dehydrogenase E1 component subunit beta: H70737_16685; dihydrolipoyl dehydrogenase: H70737_21750, H70737_16675, H70737_03875; pyruvate dehydrogenase E2 component (dihydrolipoyllysine-residue acetyltransferase): H70737_16680. Alternatively: 2 Reduced ferredoxin + Acetyl-CoA + CO2 + 2 H+ <=> 2 Oxidized ferredoxin + Pyruvate + CoA (R01196, EC 1.2.7.1). Catalysed by pyruvate ferredoxin oxidoreductase alpha subunit: H70737_17170; pyruvate ferredoxin oxidoreductase gamma subunit: H70737_17175.
Step 4: Enzyme N6-(dihydrolipoyl)lysine <=> Enzyme N6-(lipoyl)lysine. Enzyme N6-(dihydrolipoyl)lysine + NAD+ <=> Enzyme N6-(lipoyl)lysine + NADH + H+ (R07618, EC 1.8.1.4). Catalysed by dihydrolipoyl dehydrogenase: H70737_21750, H70737_16675, H70737_03875.

Further reactions:
* D-Fructose 1,6-bisphosphate => D-Fructose 6-phosphate. D-Fructose 1,6-bisphosphate + H2O <=> D-Fructose 6-phosphate + Orthophosphate (R00762, EC 3.1.3.11). Catalysed by fructose-1,6-bisphosphatase II: glpX (H70737_05400).
* alpha-D-Glucose <=> beta-D-Glucose (R01602, EC 5.1.3.3). Catalysed by aldose 1-epimerase: H70737_12100, H70737_25600.
* beta-D-Glucose => beta-D-Glucose 6-phosphate. ATP + beta-D-Glucose <=> ADP + beta-D-Glucose 6-phosphate (R01600, EC 2.7.1.2). Catalysed by glucokinase: H70737_13225, H70737_05165, H70737_12560, H70737_00935, H70737_20295.
* alpha-D-Glucose 6-phosphate <=> beta-D-Glucose 6-phosphate (R02739, EC 5.3.1.9). Catalysed by glucose-6-phosphate isomerase: H70737_06140.
* alpha-D-Glucose 6-phosphate <=> beta-D-Fructose 6-phosphate (R02740, EC 5.3.1.9). Catalysed by glucose-6-phosphate isomerase: H70737_06140.
* Acetate => Acetyl-CoA. ATP + Acetate + CoA <=> AMP + Diphosphate + Acetyl-CoA (R00235, EC 6.2.1.1). Catalysed by acetyl-CoA synthetase: H70737_11780, H70737_04145.
* Acetaldehyde <=> Acetate. Acetaldehyde + NAD+ + H2O <=> Acetate + NADH + H+ (R00710, EC 1.2.1.3). Catalysed by aldehyde dehydrogenase (NAD+): H70737_29110.
* (S)-Lactate <=> Pyruvate. (S)-Lactate + NAD+ <=> Pyruvate + NADH + H+ (R00703, EC 1.1.1.27). Catalysed by L-lactate dehydrogenase: ldh (H70737_02185), H70737_16385.
* Ethanol <=> Acetaldehyde. Ethanol + NADP+ <=> Acetaldehyde + NADPH + H+ (R00746, EC 1.1.1.2). Catalysed by alcohol dehydrogenase (NADP+): H70737_07120.
* Ethanol <=> Acetaldehyde. Ethanol + NAD+ <=> Acetaldehyde + NADH + H+ (R00754, EC 1.1.1.1). Catalysed by S-(hydroxymethyl)glutathione dehydrogenase / alcohol dehydrogenase: H70737_16010; acetaldehyde dehydrogenase / alcohol dehydrogenase: H70737_22150; alcohol dehydrogenase, propanol-preferring: H70737_30070.
* D-Glucose 1-phosphate <=> alpha-D-Glucose 6-phosphate (R00959, EC 5.4.2.2). Catalysed by phosphoglucomutase: H70737_28385.
* D-Glucose => alpha-D-Glucose 6-phosphate. Protein N(pi)-phospho-L-histidine + D-Glucose <=> Protein histidine + alpha-D-Glucose 6-phosphate (R02738, EC 2.7.1.199). Catalysed by sugar PTS system EIIA component: H70737_13115; glucose PTS system EIICBA or EIICB component: H70737_08030, H70737_11735.
* Salicin => Salicin 6-phosphate. Protein N(pi)-phospho-L-histidine + Salicin <=> Protein histidine + Salicin 6-phosphate (R04394, EC 2.7.1.-). Catalysed by sugar PTS system EIIA component: H70737_13115.
* Salicin 6-phosphate => beta-D-Glucose 6-phosphate. Salicin 6-phosphate + H2O <=> Salicyl alcohol + beta-D-Glucose 6-phosphate (R05134, EC 3.2.1.86). Catalysed by 6-phospho-beta-glucosidase: H70737_01235, H70737_25050; 6-phospho-beta-glucosidase: H70737_08915, H70737_25945.
* Arbutin => Arbutin 6-phosphate. Protein N(pi)-phospho-L-histidine + Arbutin <=> Protein histidine + Arbutin 6-phosphate (R05132, EC 2.7.1.-). Catalysed by sugar PTS system EIIA component: H70737_13115.
* Arbutin 6-phosphate => beta-D-Glucose 6-phosphate. Arbutin 6-phosphate + H2O <=> Hydroquinone + beta-D-Glucose 6-phosphate (R05133, EC 3.2.1.86). Catalysed by 6-phospho-beta-glucosidase: H70737_01235, H70737_25050; 6-phospho-beta-glucosidase: H70737_08915, H70737_25945.

Compounds on the reference map, across all species:
Pyruvate; Acetyl-CoA; D-Glucose; Acetate; Oxaloacetate; Thiamin diphosphate; Phosphoenolpyruvate; Acetaldehyde; D-Fructose 6-phosphate; D-Glucose 1-phosphate; Glycerone phosphate; D-Glyceraldehyde 3-phosphate; (S)-Lactate; 3-Phospho-D-glycerate; beta-D-Glucose; 3-Phospho-D-glyceroyl phosphate; alpha-D-Glucose; D-Fructose 1,6-bisphosphate; Ethanol; 2-Phospho-D-glycerate; alpha-D-Glucose 6-phosphate; 2,3-Bisphospho-D-glycerate; beta-D-Glucose 6-phosphate; Salicin; 2-(alpha-Hydroxyethyl)thiamine diphosphate; Arbutin; Arbutin 6-phosphate; Salicin 6-phosphate; Enzyme N6-(lipoyl)lysine; Enzyme N6-(dihydrolipoyl)lysine; [Dihydrolipoyllysine-residue acetyltransferase] S-acetyldihydrolipoyllysine

Modules complete in this genome:
* Glycolysis, core module involving three-carbon compounds (M00002)
* Glycolysis (Embden-Meyerhof pathway), glucose => pyruvate (M00001)
* Pyruvate oxidation, pyruvate => acetyl-CoA (M00307)

Related pathways:
* Citrate cycle (TCA cycle); Pentose phosphate pathway; Starch and sucrose metabolism; Pyruvate metabolism; Propanoate metabolism
